gapfilled_cpd00010_c0 (C-CoMP-STC/GEM-mit1002): Reactions with no subsystem (part 1 of 2)
Organism: an organism or community that the file does not name
315 reactions and 235 genes.

1. FACOAL160(ISO) (rxn05250_c0), EC 6.2.1.3
   ATP + CoA + fa6 => PPi + AMP + fa6coa  (cytosol)
   Genes: 2502 or 3251 or 2279 or 2454 or 744 or 2455 or 781

2. isohexadecanoyl-glycerol-3-phosphate O-acyltransferase (rxn10210_c0), EC 2.3.1.15
   Glycerol-3-phosphate + fa6coa => CoA + 1-isohexadecanoyl-sn-glycerol 3-phosphate  (cytosol)
   Genes: 3918

3. [Acyl-carrier-protein] acetyltransferase (rxn05457_c0)
   CoA + Myristoyl-ACP <=> Myristoyl-CoA + ACP  (cytosol)
   Genes: 1663

4. myristoyl-CoA hydrolase (rxn08441_c0), EC 3.1.2.2
   H2O + Myristoyl-CoA => CoA + H+ + Myristic acid  (cytosol)
   Genes: 1938

5. Lysophospholipase L2 (2-acylglycerophosphoethanolamine, n-C14:0) (rxn08839_c0), EC 3.1.1.5
   H2O + 2-Acyl-sn-glycero-3-phosphoethanolamine tetradecanoyl <=> H+ + Glycerophosphoethanolamine + Myristic acid  (cytosol)
   Genes: 465 or 1262 or 2939

6. Lysophospholipase L1 (2-acylglycerophosphoethanolamine, n-C16:1) (periplasm) (rxn08807_c0), EC 3.1.1.5
   H2O + 1-Acyl-sn-glycero-3-phosphoethanolamine hexadec-9-enoyl <=> H+ + Glycerophosphoethanolamine + hexadecenoate  (cytosol)
   Genes: 465 or 1262 or 2939

7. Lysophospholipase L2 (2-acylglycerophosphoethanolamine, n-C12:0) (rxn08838_c0), EC 3.1.1.5
   H2O + 2-Acyl-sn-glycero-3-phosphoethanolamine dodecanoyl <=> H+ + Glycerophosphoethanolamine + ddca  (cytosol)
   Genes: 465 or 1262 or 2939

8. Lysophospholipase L1 (2-acylglycerophosphoethanolamine, n-C18:1) (periplasm) (rxn08809_c0), EC 3.1.1.5
   H2O + L-2-Lysophosphatidylethanolamine <=> H+ + Glycerophosphoethanolamine + octadecenoate  (cytosol)
   Genes: 465 or 1262 or 2939

9. Lysophospholipase L2 (2-acylglycerophosphoethanolamine, n-C16:0) (rxn08841_c0), EC 3.1.1.5
   H2O + 2-Acyl-sn-glycero-3-phosphoethanolamine (n-C16:0) <=> H+ + Palmitate + Glycerophosphoethanolamine  (cytosol)
   Genes: 465 or 1262 or 2939

10. Lysophospholipase L1 (2-acylglycerophosphotidate, n-C16:0) (periplasm) (rxn08799_c0), EC 3.1.1.5
   H2O + 1-hexadecanoyl-sn-glycerol 3-phosphate <=> 2 H+ + Glycerol-3-phosphate + Palmitate  (cytosol)
   Genes: 465 or 1262 or 2939

11. isopentadecanoyl-CDPdiacylglycerol:sn-glycerol-3-phosphate 3-phosphatidyltransferase (rxn10262_c0), EC 2.7.8.5
   Glycerol-3-phosphate + CDP-1,2-diisopentadecanoylglycerol <=> CMP + Diisopentadecanoylphosphatidylglycerophosphate  (cytosol)
   Genes: 2069

12. isopentadecanoyl-Phosphatidylglycerophosphate phosphohydrolase (rxn10268_c0), EC 3.1.3.27
   H2O + Diisopentadecanoylphosphatidylglycerophosphate => Phosphate + H+ + Diisopentadecanoylphosphatidylglycerol  (cytosol)
   Genes: 2604

13. anteisopentadecanoyl-glycerol-3-phosphate O-acyltransferase (rxn10209_c0), EC 2.3.1.15
   Glycerol-3-phosphate + fa4coa => CoA + 1-anteisopentadecanoyl-sn-glycerol 3-phosphate  (cytosol)
   Genes: 3918

14. isoheptadecanoyl-glycerol-3-phosphate O-acyltransferase (rxn10205_c0), EC 2.3.1.15
   Glycerol-3-phosphate + fa11coa => CoA + 1-isoheptadecanoyl-sn-glycerol 3-phosphate  (cytosol)
   Genes: 3918

15. Lysophospholipase L2 (2-acylglycerophosphotidate, n-C12:0) (rxn08817_c0), EC 3.1.1.5
   H2O + 2-dodecanoyl-sn-glycerol 3-phosphate <=> 2 H+ + Glycerol-3-phosphate + ddca  (cytosol)
   Genes: 465 or 1262 or 2939

16. Lysophospholipase L1 (2-acylglycerophosphotidate, n-C12:0) (periplasm) (rxn08796_c0), EC 3.1.1.5
   H2O + 1-dodecanoyl-sn-glycerol 3-phosphate <=> H+ + Glycerol-3-phosphate + ddca  (cytosol)
   Genes: 465 or 1262 or 2939

17. Lysophospholipase L2 (2-acylglycerophosphotidate, n-C18:1) (rxn08823_c0), EC 3.1.1.5
   H2O + 2-octadec-11-enoyl-sn-glycerol 3-phosphate <=> 2 H+ + Glycerol-3-phosphate + octadecenoate  (cytosol)
   Genes: 465 or 1262 or 2939

18. Lysophospholipase L1 (2-acylglycerophosphotidate, n-C18:1) (periplasm) (rxn08802_c0), EC 3.1.1.5
   H2O + 1-octadec-11-enoyl-sn-glycerol 3-phosphate <=> 2 H+ + Glycerol-3-phosphate + octadecenoate  (cytosol)
   Genes: 465 or 1262 or 2939

19. anteisopentadecanoyl-CDPdiacylglycerol:sn-glycerol-3-phosphate 3-phosphatidyltransferase (rxn10263_c0), EC 2.7.8.5
   Glycerol-3-phosphate + CDP-1,2-dianteisopentadecanoylglycerol <=> CMP + Dianteisopentadecanoylphosphatidylglycerophosphate  (cytosol)
   Genes: 2069

20. anteisopentadecanoyl-Phosphatidylglycerophosphate phosphohydrolase (rxn10269_c0), EC 3.1.3.27
   H2O + Dianteisopentadecanoylphosphatidylglycerophosphate => Phosphate + H+ + Dianteisopentadecanoylphosphatidylglycerol  (cytosol)
   Genes: 2604

21. glycerol-3-phosphate acyltransferase (C18:0) (rxn08551_c0), EC 2.3.1.15
   H+ + Glycerol-3-phosphate + Octadecanoyl-ACP => ACP + 1-octadecanoyl-sn-glycerol 3-phosphate  (cytosol)
   Genes: 3918

22. stearyl-ACP:[acyl-carrier-protein] transferase (rxn05459_c0), EC 2.3.1.3
   CoA + H+ + Octodecanoyl-ACP <=> strcoa + ACP  (cytosol)
   Genes: 1663

23. acyl-[acyl-carrier-protein] synthetase  (n-C16:1) (rxn08017_c0), EC 6.2.1.20
   ATP + ACP + hexadecenoate => PPi + AMP + 2 H+ + Hexadecenoyl-ACP  (cytosol)
   Genes: 1665

24. glycerol-3-phosphate acyltransferase (C16:1) (rxn08550_c0), EC 2.3.1.15
   2 H+ + Glycerol-3-phosphate + Hexadecenoyl-ACP => ACP + 1-hexadec-9-enoyl-sn-glycerol 3-phosphate  (cytosol)
   Genes: 3918

25. laurate-[acyl-carrier-protein] ligase (rxn08020_c0), EC 6.2.1.20
   ATP + ddca + ACP => PPi + AMP + H+ + Dodecanoyl-ACP  (cytosol)
   Genes: 1665

26. glycerol-3-phosphate acyltransferase (C12:0) (rxn08546_c0), EC 2.3.1.15
   Glycerol-3-phosphate + Dodecanoyl-ACP => ACP + 1-dodecanoyl-sn-glycerol 3-phosphate  (cytosol)
   Genes: 3918 or 1665

27. acyl-[acyl-carrier-protein] synthetase  (n-C14:1) (rxn08015_c0), EC 6.2.1.20
   ATP + ACP + tetradecenoate => PPi + AMP + 2 H+ + Tetradecenoyl-ACP  (cytosol)
   Genes: 1665

28. glycerol-3-phosphate acyltransferase (C14:1) (rxn08548_c0), EC 2.3.1.15
   2 H+ + Glycerol-3-phosphate + Tetradecenoyl-ACP => ACP + 1-tetradec-7-enoyl-sn-glycerol 3-phosphate  (cytosol)
   Genes: 1665 or 3918

29. GramNegativeBiomass (bio1)
   0.031 DNA + 0.563 Protein + 0.21 mRNA + 0.00280458 CoA + 0.00280458 ACP + 0.00280458 NAD + 0.00280458 NADP + 0.00280458 K+ + 0.00280458 Mg + 0.00280458 fe3 + 0.00280458 Ca2+ + 0.00280458 Cl- + 0.00280458 Co2+ + 0.00280458 Cu2+ + 0.00280458 FAD + 0.00280458 Fe2+ + 0.00280458 Mn2+ + 0.00280458 Sulfate + 0.00280458 Zn2+ + 0.00280458 Pyridoxal phosphate + 0.00280458 Riboflavin + 0.00280458 S-Adenosyl-L-methionine + 0.00280458 10-Formyltetrahydrofolate + 0.00280458 Tetrahydrofolate + 0.00280458 5-Methyltetrahydrofolate + 0.00280458 GSH + 0.00280458 Heme + 0.00280458 Siroheme + 0.00280458 Spermidine + 0.00280458 Putrescine + 0.00280458 TPP + 0.00280458 Ubiquinone-8 + 0.00280458 2-Demethylmenaquinone 8 + 0.00280458 Menaquinone 8 + 0.00280458 Calomide + 0.00280458 BIOT + 0.00280458 UDP-N-acetylglucosamine + 0.00280458 FMN + 0.0311018 Stearoylcardiolipin (B. subtilis) + 0.0311018 Phosphatidylglycerol dioctadecanoyl + 0.0311018 phosphatidylethanolamine dioctadecanoyl + 0.0250024 core oligosaccharide lipid A + 0.0250024 Bactoprenyl diphosphate + 0.0250024 Peptidoglycan polymer (n subunits) + 40 ATP + 40 H2O => 0.00280458 apo-ACP + 39.9972 Phosphate + 0.00280458 Dimethylbenzimidazole + 0.00280458 Cobinamide + 0.0250024 Peptidoglycan polymer (n-1 subunits) + 40 ADP + 40 H+ + Biomass  (cytosol)

30. Peptidoglycan subunit synthesis (rxn10199_c0)
   Undecaprenyl-diphospho-N-acetylmuramoyl--N-acetylglucosamine-L-ala-D-glu-meso-2-6-diaminopimeloyl-D-ala-D-ala + Peptidoglycan polymer (n-1 subunits) <=> Bactoprenyl diphosphate + Peptidoglycan polymer (n subunits)  (cytosol)
   Genes: 392 or 438

31. Lysophospholipase L1 (2-acylglycerophosphotidate, n-C14:1) (periplasm) (rxn08798_c0), EC 3.1.1.5
   H2O + 1-tetradec-7-enoyl-sn-glycerol 3-phosphate => 2 H+ + Glycerol-3-phosphate + tetradecenoate  (cytosol)
   Genes: 465 or 1262 or 2939

32. Phosphatidylglycerol synthase (n-C16:0) (rxn09111_c0), EC 2.7.8.5
   Glycerol-3-phosphate + CDP-1,2-dihexadecanoylglycerol <=> CMP + Phosphatidylglycerophosphate dihexadecanoyl  (cytosol)
   Genes: 2069

33. phosphatidylglycerol phosphate phosphatase (n-C16:0) (rxn09104_c0), EC 3.1.3.27
   H2O + Phosphatidylglycerophosphate dihexadecanoyl => Phosphate + H+ + Phosphatidylglycerol dihexadecanoyl  (cytosol)
   Genes: 2604

34. apolipoprotein N-acyltransferase (phosphatidylglycerol, periplasm) (rxn08120_c0)
   applipoprotein + Phosphatidylglycerol dihexadecanoyl <=> H+ + Lipoprotein + 2-Acyl-sn-glycero-3-phosphoglycerol hexadecanoyl  (cytosol)
   Genes: 1423

35. apolipoprotein N-acyltransferase (phosphatidylethanolamine, periplasm) (rxn08119_c0)
   applipoprotein + phosphatidylethanolamine dihexadecanoyl <=> H+ + Lipoprotein + 2-Acyl-sn-glycero-3-phosphoethanolamine (n-C16:0)  (cytosol)
   Genes: 1423

36. Lysophospholipase L2 (2-acylglycerophosphoglycerol, n-C16:0) (rxn08848_c0), EC 3.1.1.5
   H2O + 2-Acyl-sn-glycero-3-phosphoglycerol hexadecanoyl <=> H+ + Palmitate + Glycerophosphoglycerol  (cytosol)
   Genes: 465 or 1262 or 2939

37. Lysophospholipase L2 (2-acylglycerophosphotidate, n-C16:0) (rxn08820_c0), EC 3.1.1.5
   H2O + 2-hexadecanoyl-sn-glycerol 3-phosphate <=> 2 H+ + Glycerol-3-phosphate + Palmitate  (cytosol)
   Genes: 465 or 1262 or 2939

38. Phosphatidylglycerol synthase (n-C18:1) (rxn09114_c0), EC 2.7.8.5
   Glycerol-3-phosphate + CDP-1,2-dioctadec-11-enoylglycerol <=> CMP + Phosphatidylglycerophosphate dioctadec-11-enoyl  (cytosol)
   Genes: 2069

39. phosphatidylglycerol phosphate phosphatase (n-C18:1) (rxn09107_c0), EC 3.1.3.27
   H2O + Phosphatidylglycerophosphate dioctadec-11-enoyl => Phosphate + H+ + Phosphatidylglycerol dioctadec-11-enoyl  (cytosol)
   Genes: 2604

40. Lysophospholipase L2 (2-acylglycerophosphotidate, n-C18:0) (rxn08822_c0), EC 3.1.1.5
   H2O + 2-octadecanoyl-sn-glycerol 3-phosphate <=> 2 H+ + Glycerol-3-phosphate + ocdca  (cytosol)
   Genes: 465 or 1262 or 2939

41. isopentadecanoyl-glycerol-3-phosphate O-acyltransferase (rxn10208_c0), EC 2.3.1.15
   Glycerol-3-phosphate + fa3coa => CoA + 1-isopentadecanoyl-sn-glycerol 3-phosphate  (cytosol)
   Genes: 3918

42. Lysophospholipase L1 (2-acylglycerophosphotidate, n-C18:0) (periplasm) (rxn08801_c0), EC 3.1.1.5
   H2O + 1-octadecanoyl-sn-glycerol 3-phosphate <=> H+ + Glycerol-3-phosphate + ocdca  (cytosol)
   Genes: 465 or 1262 or 2939

43. isohexadecanoyl-CDPdiacylglycerol:sn-glycerol-3-phosphate 3-phosphatidyltransferase (rxn10264_c0), EC 2.7.8.5
   Glycerol-3-phosphate + CDP-1,2-diisohexadecanoylglycerol <=> CMP + Diisohexadecanoylphosphatidylglycerophosphate  (cytosol)
   Genes: 2069

44. isohexadecanoyl-Phosphatidylglycerophosphate phosphohydrolase (rxn10270_c0), EC 3.1.3.27
   H2O + Diisohexadecanoylphosphatidylglycerophosphate => Phosphate + H+ + Diisohexadecanoylphosphatidylglycerol  (cytosol)
   Genes: 2604

45. Lysophospholipase L2 (2-acylglycerophosphotidate, n-C16:1) (rxn08821_c0), EC 3.1.1.5
   H2O + 2-hexadec-9-enoyl-sn-glycerol 3-phosphate <=> 2 H+ + Glycerol-3-phosphate + hexadecenoate  (cytosol)
   Genes: 465 or 1262 or 2939

46. glycerol-3-phosphate dehydrogenase (menaquinone-8) (rxn08557_c0), EC 1.1.99.5
   Glycerol-3-phosphate + Menaquinone 8 => Glycerone-phosphate + Menaquinol 8  (cytosol)
   Genes: 193

47. Glycerone phosphate phosphohydrolase (alkaline optimum) (rxn00743_c0), EC 3.1.3.1, 3.1.3.2
   H2O + Glycerone-phosphate => Phosphate + Glycerone  (cytosol)
   Genes: 2338 or 2948 or 2731

48. fumarate reductase (rxn08527_c0), EC 1.3.99.1
   Fumarate + Menaquinol 8 <=> Succinate + Menaquinone 8  (cytosol)
   Genes: 1866 and 1865

49. fumarate reductase (rxn08528_c0), EC 1.3.99.1
   Fumarate + 2-Demethylmenaquinol 8 <=> Succinate + 2-Demethylmenaquinone 8  (cytosol)
   Genes: 1866 and 1865

50. quinone reductase (rxn08976_c0), EC 1.6.5.2, 1.6.5.3
   NADH + H+ + 2-Demethylmenaquinone 8 => NAD + 2-Demethylmenaquinol 8  (cytosol)
   Genes: 3764

51. NADH dehydrogenase (menaquinone-8 & 0 protons) (rxn08971_c0), EC 1.6.5.3
   NADH + H+ + Menaquinone 8 => NAD + Menaquinol 8  (cytosol)
   Genes: 3764

52. dihydroorotic acid (menaquinone-8) (rxn08336_c0), EC 1.3.3.1
   S-Dihydroorotate + Menaquinone 8 => Orotate + Menaquinol 8  (cytosol)
   Genes: 1954

53. L-Lactate dehydrogenase (menaquinone) (rxn08793_c0), EC 1.1.2.3
   L-Lactate + Menaquinone 8 => Pyruvate + Menaquinol 8  (cytosol)
   Genes: 3189 or 3602 or 3221

54. UTP:pyruvate 2-O-phosphotransferase (rxn00460_c0), EC 2.7.1.40
   Pyruvate + UTP => UDP + Phosphoenolpyruvate + H+  (cytosol)
   Genes: 2326

55. CTP:pyruvate 2-O-phosphotransferase (rxn00411_c0), EC 2.7.1.40
   Pyruvate + CTP => Phosphoenolpyruvate + H+ + CDP  (cytosol)
   Genes: 2326

56. Phosphatidylglycerol synthase (n-C18:0) (rxn09113_c0), EC 2.7.8.5
   Glycerol-3-phosphate + CDP-1,2-dioctadecanoylglycerol <=> CMP + Phosphatidylglycerophosphate dioctadecanoyl  (cytosol)
   Genes: 2069

57. phosphatidylglycerol phosphate phosphatase (n-C18:0) (rxn09106_c0), EC 3.1.3.27
   H2O + Phosphatidylglycerophosphate dioctadecanoyl => Phosphate + H+ + Phosphatidylglycerol dioctadecanoyl  (cytosol)
   Genes: 2604

58. glycerol-3-phosphate acyltransferase (C14:0) (rxn08547_c0), EC 2.3.1.15
   Glycerol-3-phosphate + Myristoyl-ACP => ACP + 1-tetradecanoyl-sn-glycerol 3-phosphate  (cytosol)
   Genes: 3918

59. 1-tetradecanoyl-sn-glycerol 3-phosphate O-acyltransferase (n-C14:0) (rxn08084_c0), EC 2.3.1.51
   H+ + Myristoyl-ACP + 1-tetradecanoyl-sn-glycerol 3-phosphate => ACP + 1,2-ditetradecanoyl-sn-glycerol 3-phosphate  (cytosol)
   Genes: 3084

60. CDP-diacylglycerol synthetase (n-C14:0) (rxn08307_c0), EC 2.7.7.41
   CTP + 1,2-ditetradecanoyl-sn-glycerol 3-phosphate => PPi + H+ + CDP-1,2-ditetradecanoylglycerol  (cytosol)
   Genes: 983

61. Phosphatidylserine syntase (n-C14:0) (rxn09206_c0), EC 2.7.8.8
   L-Serine + CDP-1,2-ditetradecanoylglycerol => CMP + 2 H+ + phosphatidylserine ditetradecanoyl  (cytosol)
   Genes: 2578

62. Phosphatidylserine decarboxylase (n-C14:0) (rxn09198_c0), EC 4.1.1.65
   2 H+ + phosphatidylserine ditetradecanoyl => CO2 + phosphatidylethanolamine ditetradecanoyl  (cytosol)
   Genes: 480

63. Phosphatidylglycerol synthase (n-C14:0) (rxn09109_c0), EC 2.7.8.5
   Glycerol-3-phosphate + CDP-1,2-ditetradecanoylglycerol <=> CMP + Phosphatidylglycerophosphate ditetradecanoyl  (cytosol)
   Genes: 2069

64. phosphatidylglycerol phosphate phosphatase (n-C14:0) (rxn09102_c0), EC 3.1.3.27
   H2O + Phosphatidylglycerophosphate ditetradecanoyl => Phosphate + H+ + Phosphatidylglycerol ditetradecanoyl  (cytosol)
   Genes: 2604

65. Lysophospholipase L1 (2-acylglycerophosphotidate, n-C14:0) (periplasm) (rxn08797_c0), EC 3.1.1.5
   H2O + 1-tetradecanoyl-sn-glycerol 3-phosphate <=> H+ + Glycerol-3-phosphate + Myristic acid  (cytosol)
   Genes: 465 or 1262 or 2939

66. isotetradecanoyl-glycerol-3-phosphate O-acyltransferase (rxn10207_c0), EC 2.3.1.15
   Glycerol-3-phosphate + fa1coa => CoA + 1-isotetradecanoyl-sn-glycerol 3-phosphate  (cytosol)
   Genes: 3918

67. myristoyl-glycerol-3-phosphate O-acyltransferase (rxn10203_c0), EC 2.3.1.15
   Glycerol-3-phosphate + Myristoyl-CoA => CoA + 1-tetradecanoyl-sn-glycerol 3-phosphate  (cytosol)
   Genes: 3918

68. glycerol-3-phosphate acyltransferase (C18:1) (rxn08552_c0), EC 2.3.1.15
   2 H+ + Glycerol-3-phosphate + Octadecenoyl-ACP => ACP + 1-octadec-11-enoyl-sn-glycerol 3-phosphate  (cytosol)
   Genes: 3918

69. 1-octadec-7-enoyl-sn-glycerol 3-phosphate O-acyltransferase (n-C18:1) (rxn08089_c0), EC 2.3.1.51
   H+ + Octadecenoyl-ACP + 1-octadec-11-enoyl-sn-glycerol 3-phosphate => ACP + 1,2-dioctadec-11-enoyl-sn-glycerol 3-phosphate  (cytosol)
   Genes: 3084

70. diacylglycerol kinase (n-C18:1) (rxn08300_c0), EC 2.7.1.107
   ATP + 1,2-Diacyl-sn-glycerol dioctadec-11-enoyl <=> ADP + 1,2-dioctadec-11-enoyl-sn-glycerol 3-phosphate  (cytosol)
   Genes: 2042 or 292

71. CDP-diacylglycerol synthetase (n-C18:1) (rxn08312_c0), EC 2.7.7.41
   CTP + 1,2-dioctadec-11-enoyl-sn-glycerol 3-phosphate => PPi + H+ + CDP-1,2-dioctadec-11-enoylglycerol  (cytosol)
   Genes: 983

72. Phosphatidylserine syntase (n-C18:1) (rxn09211_c0), EC 2.7.8.8
   L-Serine + CDP-1,2-dioctadec-11-enoylglycerol => CMP + 2 H+ + phosphatidylserine dioctadec-11-enoyl  (cytosol)
   Genes: 2578

73. Phosphatidylserine decarboxylase (n-C18:1) (rxn09203_c0), EC 4.1.1.65
   2 H+ + phosphatidylserine dioctadec-11-enoyl => CO2 + phosphatidylethanolamine dioctadec-11-enoyl  (cytosol)
   Genes: 480

74. Phosphatidylglycerol synthase (n-C14:1) (rxn09110_c0), EC 2.7.8.5
   Glycerol-3-phosphate + CDP-1,2-ditetradec-7-enoylglycerol <=> CMP + Phosphatidylglycerophosphate ditetradec-7-enoyl  (cytosol)
   Genes: 2069

75. phosphatidylglycerol phosphate phosphatase (n-C14:1) (rxn09103_c0), EC 3.1.3.27
   H2O + Phosphatidylglycerophosphate ditetradec-7-enoyl => Phosphate + H+ + Phosphatidylglycerol ditetradec-7-enoyl  (cytosol)
   Genes: 2604

76. Lysophospholipase L2 (2-acylglycerophosphotidate, n-C14:0) (rxn08818_c0), EC 3.1.1.5
   H2O + 2-tetradecanoyl-sn-glycerol 3-phosphate <=> 2 H+ + Glycerol-3-phosphate + Myristic acid  (cytosol)
   Genes: 465 or 1262 or 2939

77. Glycerophosphodiester phosphodiesterase (Glycerophosphoserine) (rxn08668_c0), EC 3.1.4.46
   H2O + Glycerophosphoserine <=> L-Serine + H+ + Glycerol-3-phosphate  (cytosol)
   Genes: 478

78. isohexadecanoyl-CDPdiacylglycerol-serine O-phosphatidyltransferase (rxn10231_c0), EC 2.7.8.8
   L-Serine + CDP-1,2-diisohexadecanoylglycerol => CMP + 2 H+ + Diisohexadecanoylphosphatidylserine  (cytosol)
   Genes: 2578

79. isohexadecanoyl-phosphatidylserine decarboxylase (rxn10237_c0), EC 4.1.1.65
   2 H+ + Diisohexadecanoylphosphatidylserine => CO2 + Diisohexadecanoylphosphatidylethanolamine  (cytosol)
   Genes: 480

80. isotetradecanoyl-CDPdiacylglycerol-serine O-phosphatidyltransferase (rxn10228_c0), EC 2.7.8.8
   L-Serine + CDP-1,2-diisotetradecanoylglycerol => CMP + 2 H+ + Diisotetradecanoylphosphatidylserine  (cytosol)
   Genes: 2578

81. isotetradecanoyl-phosphatidylserine decarboxylase (rxn10234_c0), EC 4.1.1.65
   2 H+ + Diisotetradecanoylphosphatidylserine => CO2 + Diisotetradecanoylphosphatidylethanolamine  (cytosol)
   Genes: 480

82. Phosphatidylserine syntase (n-C16:1) (rxn09209_c0), EC 2.7.8.8
   L-Serine + CDP-1,2-dihexadec-9-enoylglycerol => CMP + 2 H+ + phosphatidylserine dihexadec-9-enoyl  (cytosol)
   Genes: 2578

83. Phosphatidylserine decarboxylase (n-C16:1) (rxn09201_c0), EC 4.1.1.65
   2 H+ + phosphatidylserine dihexadec-9-enoyl => CO2 + phosphatidylethanolamine dihexadec-9enoyl  (cytosol)
   Genes: 480

84. anteisopentadecanoyl-CDPdiacylglycerol-serine O-phosphatidyltransferase (rxn10230_c0), EC 2.7.8.8
   L-Serine + CDP-1,2-dianteisopentadecanoylglycerol => CMP + 2 H+ + Dianteisopentadecanoylphosphatidylserine  (cytosol)
   Genes: 2578

85. anteisopentadecanoyl-phosphatidylserine decarboxylase (rxn10236_c0), EC 4.1.1.65
   2 H+ + Dianteisopentadecanoylphosphatidylserine => CO2 + Dianteisopentadecanoylphosphatidylethanolamine  (cytosol)
   Genes: 480

86. anteisoheptadecanoyl-CDPdiacylglycerol-serine O-phosphatidyltransferase (rxn10227_c0), EC 2.7.8.8
   L-Serine + CDP-1,2-dianteisoheptadecanoylglycerol => CMP + 2 H+ + Dianteisoheptadecanoylphosphatidylserine  (cytosol)
   Genes: 2578

87. anteisoheptadecanoyl-phosphatidylserine decarboxylase (rxn10233_c0), EC 4.1.1.65
   2 H+ + Dianteisoheptadecanoylphosphatidylserine => CO2 + Dianteisoheptadecanoylphosphatidylethanolamine  (cytosol)
   Genes: 480

88. Phosphatidylserine syntase (n-C18:0) (rxn09210_c0), EC 2.7.8.8
   L-Serine + CDP-1,2-dioctadecanoylglycerol => CMP + 2 H+ + phosphatidylserine dioctadecanoyl  (cytosol)
   Genes: 2578

89. Phosphatidylserine decarboxylase (n-C18:0) (rxn09202_c0), EC 4.1.1.65
   2 H+ + phosphatidylserine dioctadecanoyl => CO2 + phosphatidylethanolamine dioctadecanoyl  (cytosol)
   Genes: 480

90. Phosphatidylserine syntase (n-C12:0) (rxn09205_c0), EC 2.7.8.8
   L-Serine + CDP-1,2-didodecanoylglycerol => CMP + 2 H+ + phosphatidylserine didodecanoyl  (cytosol)
   Genes: 2578

91. Phosphatidylserine decarboxylase (n-C12:0) (rxn09197_c0), EC 4.1.1.65
   2 H+ + phosphatidylserine didodecanoyl => CO2 + phosphatidylethanolamine didodecanoyl  (cytosol)
   Genes: 480

92. isopentadecanoyl-CDPdiacylglycerol-serine O-phosphatidyltransferase (rxn10229_c0), EC 2.7.8.8
   L-Serine + CDP-1,2-diisopentadecanoylglycerol => CMP + 2 H+ + Diisopentadecanoylphosphatidylserine  (cytosol)
   Genes: 2578

93. isopentadecanoyl-phosphatidylserine decarboxylase (rxn10235_c0), EC 4.1.1.65
   2 H+ + Diisopentadecanoylphosphatidylserine => CO2 + Diisopentadecanoylphosphatidylethanolamine  (cytosol)
   Genes: 480

94. isoheptadecanoyl-CDPdiacylglycerol-serine O-phosphatidyltransferase (rxn10226_c0), EC 2.7.8.8
   L-Serine + CDP-1,2-diisoheptadecanoylglycerol => CMP + 2 H+ + Diisoheptadecanoylphosphatidylserine  (cytosol)
   Genes: 2578

95. isoheptadecanoyl-phosphatidylserine decarboxylase (rxn10232_c0), EC 4.1.1.65
   2 H+ + Diisoheptadecanoylphosphatidylserine => CO2 + Diisoheptadecanoylphosphatidylethanolamine  (cytosol)
   Genes: 480

96. Phosphatidylserine syntase (n-C14:1) (rxn09207_c0), EC 2.7.8.8
   L-Serine + CDP-1,2-ditetradec-7-enoylglycerol => CMP + 2 H+ + phosphatidylserine ditetradec-7-enoyl  (cytosol)
   Genes: 2578

97. Phosphatidylserine decarboxylase (n-C14:1) (rxn09199_c0), EC 4.1.1.65
   2 H+ + phosphatidylserine ditetradec-7-enoyl => CO2 + phosphatidylethanolamine ditetradec-7-enoyl  (cytosol)
   Genes: 480

98. Phosphatidylserine syntase (n-C16:0) (rxn09208_c0), EC 2.7.8.8
   L-Serine + CDP-1,2-dihexadecanoylglycerol => CMP + 2 H+ + phosphatidylserine dihexadecanoyl  (cytosol)
   Genes: 2578

99. Phosphatidylserine decarboxylase (n-C16:0) (rxn09200_c0), EC 4.1.1.65
   2 H+ + phosphatidylserine dihexadecanoyl => CO2 + phosphatidylethanolamine dihexadecanoyl  (cytosol)
   Genes: 480

100. Protein synthesis (B. subtilis) (rxn05296_c0)
   0.388589 L-Glutamate + 0.904338 Glycine + 0.759012 L-Alanine + 0.506271 L-Lysine + 0.356206 L-Aspartate + 0.437557 L-Arginine + 0.388589 L-Glutamine + 0.318295 L-Serine + 0.226677 L-Methionine + 0.0837204 L-Tryptophan + 0.274066 L-Phenylalanine + 0.21404 L-Tyrosine + 0.135058 L-Cysteine + 0.665814 L-Leucine + 0.140587 L-Histidine + 0.326983 L-Proline + 0.356206 L-Asparagine + 0.624744 L-Valine + 0.374372 L-Threonine + 0.428869 L-Isoleucine <=> Protein + 7.91 H2O  (cytosol)
   Genes: (2689 and 1182 and 2406 and 5 and 3696 and 2415 and 3614 and 369 and 561 and 3474 and 3476 and 978 and 716 and 3479 and 1541 and 1538 and 3471 and 793 and 1289 and 373 and 1660 and 1540 and 370 and 365 and 792 and 366 and 3090 and 3045 and 1159 and 3482 and 4011 and 3695 and 424 and 368 and 3480 and 2652 and 3473 and 1271 and 367 and 1780 and 51 and 1100 and 372 and 18 and 2655 and 375 and 1268 and 3615 and 3477 and 6 and 1327 and 3478 and 3697 and 3609 and 1572 and 1702 and 3475 and 3467 and 3469 and 1354 and 3546 and 50 and 3610 and 1571 and 3470 and 371 and 2091 and 374 and 560 and 3481) or 994 or 1445 or 3616 or 3613

101. anteisoheptadecanoyl-glycerol-3-phosphate O-acyltransferase (rxn10206_c0), EC 2.3.1.15
   Glycerol-3-phosphate + fa12coa => CoA + 1-anteisoheptadecanoyl-sn-glycerol 3-phosphate  (cytosol)
   Genes: 3918

102. glycerol-3-phosphate: acyl-coa acyltransferase (16:0) (rxn10202_c0), EC 2.3.1.15
   H+ + Glycerol-3-phosphate + Palmitoyl-CoA => CoA + 1-hexadecanoyl-sn-glycerol 3-phosphate  (cytosol)
   Genes: 3918

103. anteisoheptadecanoyl-CDPdiacylglycerol:sn-glycerol-3-phosphate 3-phosphatidyltransferase (rxn10260_c0), EC 2.7.8.5
   Glycerol-3-phosphate + CDP-1,2-dianteisoheptadecanoylglycerol <=> CMP + Dianteisoheptadecanoylphosphatidylglycerophosphate  (cytosol)
   Genes: 2069

104. anteisoheptadecanoyl-Phosphatidylglycerophosphate phosphohydrolase (rxn10266_c0), EC 3.1.3.27
   H2O + Dianteisoheptadecanoylphosphatidylglycerophosphate => Phosphate + H+ + Dianteisoheptadecanoylphosphatidylglycerol  (cytosol)
   Genes: 2604

105. isoheptadecanoyl-CDPdiacylglycerol:sn-glycerol-3-phosphate 3-phosphatidyltransferase (rxn10259_c0), EC 2.7.8.5
   Glycerol-3-phosphate + CDP-1,2-diisoheptadecanoylglycerol <=> CMP + Diisoheptadecanoylphosphatidylglycerophosphate  (cytosol)
   Genes: 2069

106. isoheptadecanoyl-Phosphatidylglycerophosphate phosphohydrolase (rxn10265_c0), EC 3.1.3.27
   H2O + Diisoheptadecanoylphosphatidylglycerophosphate => Phosphate + H+ + Diisoheptadecanoylphosphatidylglycerol  (cytosol)
   Genes: 2604

107. glycerol-3-phosphate acyltransferase (C16:0) (rxn08549_c0), EC 2.3.1.15
   2 H+ + Glycerol-3-phosphate + Palmitoyl-ACP => ACP + 1-hexadecanoyl-sn-glycerol 3-phosphate  (cytosol)
   Genes: 3918 or 1665

108. Lysophospholipase L1 (2-acylglycerophosphotidate, n-C16:1) (periplasm) (rxn08800_c0), EC 3.1.1.5
   H2O + 1-hexadec-9-enoyl-sn-glycerol 3-phosphate <=> 2 H+ + Glycerol-3-phosphate + hexadecenoate  (cytosol)
   Genes: 465 or 1262 or 2939

109. isotetradecanoyl-CDPdiacylglycerol:sn-glycerol-3-phosphate 3-phosphatidyltransferase (rxn10261_c0), EC 2.7.8.5
   Glycerol-3-phosphate + CDP-1,2-diisotetradecanoylglycerol <=> CMP + Diisotetradecanoylphosphatidylglycerophosphate  (cytosol)
   Genes: 2069

110. isotetradecanoyl-Phosphatidylglycerophosphate phosphohydrolase (rxn10267_c0), EC 3.1.3.27
   H2O + Diisotetradecanoylphosphatidylglycerophosphate => Phosphate + H+ + Diisotetradecanoylphosphatidylglycerol  (cytosol)
   Genes: 2604

111. Phosphatidylglycerol synthase (n-C12:0) (rxn09108_c0), EC 2.7.8.5
   Glycerol-3-phosphate + CDP-1,2-didodecanoylglycerol <=> CMP + Phosphatidylglycerophosphate didodecanoyl  (cytosol)
   Genes: 2069

112. phosphatidylglycerol phosphate phosphatase (n-C14:0) (rxn09101_c0), EC 3.1.3.27
   H2O + Phosphatidylglycerophosphate didodecanoyl => Phosphate + H+ + Phosphatidylglycerol didodecanoyl  (cytosol)
   Genes: 2604

113. Phosphatidylglycerol synthase (n-C16:1) (rxn09112_c0), EC 2.7.8.5
   Glycerol-3-phosphate + CDP-1,2-dihexadec-9-enoylglycerol <=> CMP + Phosphatidylglycerophosphate dihexadec-9-enoyl  (cytosol)
   Genes: 2069

114. phosphatidylglycerol phosphate phosphatase (n-C16:1) (rxn09105_c0), EC 3.1.3.27
   H2O + Phosphatidylglycerophosphate dihexadec-9-enoyl => Phosphate + H+ + Phosphatidylglycerol dihexadec-9-enoyl  (cytosol)
   Genes: 2604

115. Lysophospholipase L1 (2-acylglycerophosphoglycerol, n-C16:1) (periplasm) (rxn08814_c0), EC 3.1.1.5
   H2O + 1-Acyl-sn-glycero-3-phosphoglycerol hexadec-9-enoyl <=> H+ + Glycerophosphoglycerol + hexadecenoate  (cytosol)
   Genes: 465 or 1262 or 2939

116. Glycerophosphodiester phosphodiesterase (Glycerophosphoglycerol) (rxn08669_c0), EC 3.1.4.46
   H2O + Glycerophosphoglycerol => H+ + Glycerol-3-phosphate + Glycerol  (cytosol)
   Genes: 478

117. Lysophospholipase L2 (2-acylglycerophosphoglycerol, n-C12:0) (rxn08845_c0), EC 3.1.1.5
   H2O + 2-Acyl-sn-glycero-3-phosphoglycerol dodecanoyl <=> H+ + ddca + Glycerophosphoglycerol  (cytosol)
   Genes: 465 or 1262 or 2939

118. Lysophospholipase L1 (2-acylglycerophosphoethanolamine, n-C12:0) (periplasm) (rxn08803_c0), EC 3.1.1.5
   H2O + 1-Acyl-sn-glycero-3-phosphoethanolamine dodecanoyl <=> H+ + Glycerophosphoethanolamine + ddca  (cytosol)
   Genes: 465 or 1262 or 2939

119. Lysophospholipase L2 (2-acylglycerophosphoethanolamine, n-C18:1) (rxn08844_c0), EC 3.1.1.5
   H2O + 2-Acyl-sn-glycero-3-phosphoethanolamine octadec-11-enoyl <=> H+ + Glycerophosphoethanolamine + octadecenoate  (cytosol)
   Genes: 465 or 1262 or 2939

120. Lysophospholipase L2 (2-acylglycerophosphoethanolamine, n-C18:0) (rxn08843_c0), EC 3.1.1.5
   H2O + 2-Acyl-sn-glycero-3-phosphoethanolamine (n-C18:0) <=> H+ + Glycerophosphoethanolamine + ocdca  (cytosol)
   Genes: 465 or 1262 or 2939

121. Lysophospholipase L1 (2-acylglycerophosphoethanolamine, n-C14:0) (periplasm) (rxn08804_c0), EC 3.1.1.5
   H2O + 1-Acyl-sn-glycero-3-phosphoethanolamine tetradecanoyl <=> H+ + Glycerophosphoethanolamine + Myristic acid  (cytosol)
   Genes: 465 or 1262 or 2939

122. Lysophospholipase L1 (2-acylglycerophosphoethanolamine, n-C16:0) (periplasm) (rxn08806_c0), EC 3.1.1.5
   H2O + 1-Acyl-sn-glycero-3-phosphoethanolamine hexadecanoyl <=> H+ + Palmitate + Glycerophosphoethanolamine  (cytosol)
   Genes: 465 or 1262 or 2939

123. Lysophospholipase L1 (2-acylglycerophosphoglycerol, n-C16:0) (periplasm) (rxn08813_c0), EC 3.1.1.5
   H2O + 1-Acyl-sn-glycero-3-phosphoglycerol hexadecanoyl <=> H+ + Palmitate + Glycerophosphoglycerol  (cytosol)
   Genes: 465 or 1262 or 2939

124. Lysophospholipase L1 (2-acylglycerophosphoglycerol, n-C18:0) (periplasm) (rxn08815_c0), EC 3.1.1.5
   H2O + 1-Acyl-sn-glycero-3-phosphoglycerol octadecanoyl <=> H+ + ocdca + Glycerophosphoglycerol  (cytosol)
   Genes: 465 or 1262 or 2939

125. Phospholipase A1 (phosphatidate, n-C18:0) (periplasm) (rxn09128_c0), EC 3.1.1.32
   H2O + 1,2-dioctadecanoyl-sn-glycerol 3-phosphate <=> H+ + ocdca + 2-octadecanoyl-sn-glycerol 3-phosphate  (cytosol)
   Genes: 2676

126. Lysophospholipase L2 (2-acylglycerophosphoglycerol, n-C18:0) (rxn08850_c0), EC 3.1.1.5
   H2O + 2-Acyl-sn-glycero-3-phosphoglycerol octadecanoyl <=> H+ + ocdca + Glycerophosphoglycerol  (cytosol)
   Genes: 465 or 1262 or 2939

127. Lysophospholipase L1 (2-acylglycerophosphoglycerol, n-C14:1) (periplasm) (rxn08812_c0), EC 3.1.1.5
   H2O + 1-Acyl-sn-glycero-3-phosphoglycerol tetradec-7-enoyl <=> H+ + Glycerophosphoglycerol + tetradecenoate  (cytosol)
   Genes: 465 or 1262 or 2939

128. Lysophospholipase L2 (2-acylglycerophosphoglycerol, n-C14:0) (rxn08846_c0), EC 3.1.1.5
   H2O + 2-Acyl-sn-glycero-3-phosphoglycerol tetradecanoyl <=> H+ + Glycerophosphoglycerol + Myristic acid  (cytosol)
   Genes: 465 or 1262 or 2939

129. Lysophospholipase L2 (2-acylglycerophosphoglycerol, n-C18:1) (rxn08851_c0), EC 3.1.1.5
   H2O + 2-Acyl-sn-glycero-3-phosphoglycerol octadec-11-enoyl <=> H+ + Glycerophosphoglycerol + octadecenoate  (cytosol)
   Genes: 465 or 1262 or 2939

130. Lysophospholipase L1 (2-acylglycerophosphoglycerol, n-C12:0) (periplasm) (rxn08810_c0), EC 3.1.1.5
   H2O + 1-Acyl-sn-glycero-3-phosphoglycerol dodecanoyl <=> H+ + ddca + Glycerophosphoglycerol  (cytosol)
   Genes: 465 or 1262 or 2939

131. Lysophospholipase L1 (2-acylglycerophosphoglycerol, n-C14:0) (periplasm) (rxn08811_c0), EC 3.1.1.5
   H2O + 1-Acyl-sn-glycero-3-phosphoglycerol tetradecanoyl <=> H+ + Glycerophosphoglycerol + Myristic acid  (cytosol)
   Genes: 465 or 1262 or 2939

132. Lysophospholipase L1 (2-acylglycerophosphoglycerol, n-C18:1) (periplasm) (rxn08816_c0), EC 3.1.1.5
   H2O + 1-Acyl-sn-glycero-3-phosphoglycerol octadec-11-enoyl <=> H+ + Glycerophosphoglycerol + octadecenoate  (cytosol)
   Genes: 465 or 1262 or 2939

133. Lysophospholipase L2 (2-acylglycerophosphoglycerol, n-C16:1) (rxn08849_c0), EC 3.1.1.5
   H2O + 2-Acyl-sn-glycero-3-phosphoglycerol hexadec-9-enoyl <=> H+ + Glycerophosphoglycerol + hexadecenoate  (cytosol)
   Genes: 465 or 1262 or 2939

134. fatty-acid--CoA ligase (hexadecenoate), peroxisomal (rxn09450_c0)
   ATP + CoA + hexadecenoate => PPi + AMP + Hexadecenoyl-CoA  (cytosol)
   Genes: 2502 or 3251 or 2279 or 2454 or 744 or 2455 or 781

135. Lysophospholipase L2 (2-acylglycerophosphoethanolamine, n-C16:1) (rxn08842_c0), EC 3.1.1.5
   H2O + 2-Acyl-sn-glycero-3-phosphoethanolamine hexadec-9-enoyl <=> H+ + Glycerophosphoethanolamine + hexadecenoate  (cytosol)
   Genes: 465 or 1262 or 2939

136. Lysophospholipase L1 (2-acylglycerophosphoethanolamine, n-C14:1) (periplasm) (rxn08805_c0), EC 3.1.1.5
   H2O + 1-Acyl-sn-glycero-3-phosphoethanolamine tetradec-7-enoyl <=> H+ + Glycerophosphoethanolamine + tetradecenoate  (cytosol)
   Genes: 465 or 1262 or 2939

137. fatty-acid--CoA ligase (octadecenoate) (rxn09448_c0)
   ATP + CoA + octadecenoate => PPi + AMP + Octadecenoyl-CoA  (cytosol)
   Genes: 2502 or 3251 or 2279 or 2454 or 744 or 2455 or 781

138. aminopeptidase (rxn12637_c0), EC 3.4.13.18
   H2O + gly-asp-L <=> Glycine + L-Aspartate  (cytosol)
   Genes: 1614 or 1614 or 3567 or 2371 or 1948 or 977 or 3092 or 3178

139. Gly-Phe aminopeptidase (rxn12846_c0), EC 3.4.11.2
   H2O + Gly-Phe <=> Glycine + L-Phenylalanine  (cytosol)
   Genes: 1614 or 1614 or 3567 or 2371 or 1948 or 977 or 3092 or 3178

140. aminopeptidase (rxn12641_c0), EC 3.4.13.18
   H2O + L-alanylglycine <=> Glycine + L-Alanine  (cytosol)
   Genes: 1614 or 1614 or 3567 or 2371 or 1948 or 977 or 3092 or 3178

141. Gly-Try aminopeptidase (rxn12847_c0), EC 3.4.11.2
   H2O + Gly-Tyr <=> Glycine + L-Tyrosine  (cytosol)
   Genes: 1614 or 1614 or 3567 or 2371 or 1948 or 977 or 3092 or 3178

142. aminopeptidase (rxn12646_c0), EC 3.4.13.18
   H2O + Gly-Gln <=> Glycine + L-Glutamine  (cytosol)
   Genes: 1614 or 1614 or 3567 or 2371 or 1948 or 977 or 3092 or 3178

143. Gly-Cys aminopeptidase (rxn12844_c0), EC 3.4.11.2
   H2O + Gly-Cys <=> Glycine + L-Cysteine  (cytosol)
   Genes: 1614 or 1614 or 3567 or 2371 or 1948 or 977 or 3092 or 3178

144. methionyl aminopeptidase (rxn12634_c0)
   H2O + gly-glu-L <=> L-Glutamate + Glycine  (cytosol)
   Genes: 1614 or 1614 or 3567 or 2371 or 1948 or 977 or 3092 or 3178

145. 10-Formyltetrahydrofolate:L-glutamate ligase (ADP-forming) (rxn01210_c0), EC 6.3.2.12, 6.3.2.17
   ATP + L-Glutamate + 10-Formyltetrahydrofolate => ADP + Phosphate + H+ + 10-Formyl-THF-L-glutamate  (cytosol)
   Genes: 2442 and 2442